One subsystem of 272944.4 (emmamglass/PATHGENN), a genome-scale metabolic model of Rickettsia conorii str. Malish 7: 7 reactions and 4 genes.
The model file names no subsystems; reactions are grouped by the subsystem or pathway that their identifiers have in BiGG, VMH, KEGG or MetaCyc, so a group may be only a fragment of its pathway.
The model names genes by KEGG entries, such as mdv:C5Q96_00430. These are probably homologs, not this organism's own genes.

1. L-arogenate:2-oxoglutarate aminotransferase, EC 2.6.1.57, 2.6.1.78
   Oxaloacetate + Pretyrosine ⇌ Prephenate + L-Aspartate  (cytosol)
   Genes: mdv:C5Q96_00430

2. Prephenate Dehydratase, EC 4.2.1.51, 4.2.1.91
   H+ + Prephenate → H2O + CO2 + Phenylpyruvate  (cytosol)
   Genes: abq:ABAZ39_06145

3. L-Arogenate hydro-lyase (decarboxylating), EC 4.2.1.51, 4.2.1.91
   H+ + Pretyrosine → H2O + CO2 + L-Phenylalanine  (cytosol)
   Genes: abq:ABAZ39_06145

4. ANS, EC 4.1.3.27
   Chorismate + L-Glutamine → Anthranilate + Pyruvate + L-Glutamate + H+  (cytosol)
   Genes: sen:SACE_5354

5. Chorismate Pyruvate-Lyase (Amino-Accepting; Anthranilate-Forming), EC 4.1.3.27
   NH3 + Chorismate → H2O + Pyruvate + H+ + Anthranilate  (cytosol)
   Genes: sen:SACE_5354

6. 1-(2-Carboxyphenylamino)-1-deoxy-D-ribulose-5-phosphate, EC 4.1.1.48
   1-(2-carboxyphenylamino)-1-deoxyribulose 5-phosphate + H+ → Indoleglycerol phosphate + H2O + CO2  (cytosol)
   Genes: dey:HYN24_12705

7. Chorismate Mutase, EC 5.4.99.5
   Chorismate → Prephenate  (cytosol)

Genes: mdv:C5Q96_00430, abq:ABAZ39_06145, sen:SACE_5354, dey:HYN24_12705

Subsystem: Phenylalanine, tyrosine and tryptophan biosynthesis